RNA polymerase - Geobacter sp. SVR
KEGG pathway gev03020
Organism: Geobacter sp. SVR (Prokaryotes > Bacteria > Thermodesulfobacteriota > Geobacter)
Derived from the reference map by orthology, which does not show that the pathway is active here.
Class: Genetic Information Processing > Transcription

Genes:
* GSVR_13580: hypothetical protein [K03043; EC 2.7.7.6]
* rpoC (GSVR_13590): (GenBank) DNA-directed RNA polymerase subunit beta' [K03046; EC 2.7.7.6]
* rpoA (GSVR_13910): (GenBank) DNA-directed RNA polymerase subunit alpha [K03040; EC 2.7.7.6]
* rpoZ (GSVR_19030): (GenBank) DNA-directed RNA polymerase subunit omega [K03060; EC 2.7.7.6]
